A KEGG organism pathway
Organism: Chondrocystis sp. NIES-4102 (Prokaryotes > Bacteria > Cyanobacteriota > Chondrocystis)
Genes are placed on KEGG's reference pathway by orthology. The organism may not use every step.

Reaction sequence 1
(1) D-Fructose 6-phosphate => D-Glucosamine 6-phosphate. L-Glutamine + D-Fructose 6-phosphate <=> L-Glutamate + D-Glucosamine 6-phosphate (R00768, EC 2.6.1.16). Catalysed by glutamine---fructose-6-phosphate transaminase (isomerizing): NIES4102_10110.
(2) D-Glucosamine 6-phosphate => alpha-D-Glucosamine 1-phosphate. alpha-D-Glucosamine 1-phosphate <=> D-Glucosamine 6-phosphate (R02060, EC 5.4.2.10). Catalysed by phosphoglucosamine mutase: glmM (NIES4102_04770), NIES4102_10650.
(3) alpha-D-Glucosamine 1-phosphate => N-Acetyl-alpha-D-glucosamine 1-phosphate. Acetyl-CoA + alpha-D-Glucosamine 1-phosphate <=> CoA + N-Acetyl-alpha-D-glucosamine 1-phosphate (R05332, EC 2.3.1.157). Catalysed by bifunctional UDP-N-acetylglucosamine pyrophosphorylase / glucosamine-1-phosphate N-acetyltransferase: glmU (NIES4102_00040).
(4) N-Acetyl-alpha-D-glucosamine 1-phosphate => UDP-N-acetyl-alpha-D-glucosamine. UTP + N-Acetyl-alpha-D-glucosamine 1-phosphate <=> Diphosphate + UDP-N-acetyl-alpha-D-glucosamine (R00416, EC 2.7.7.23). Catalysed by bifunctional UDP-N-acetylglucosamine pyrophosphorylase / glucosamine-1-phosphate N-acetyltransferase: glmU.
(5) UDP-N-acetyl-alpha-D-glucosamine => UDP-N-acetyl-3-(1-carboxyvinyl)-D-glucosamine. Phosphoenolpyruvate + UDP-N-acetyl-alpha-D-glucosamine <=> UDP-N-acetyl-3-(1-carboxyvinyl)-D-glucosamine + Orthophosphate (R00660, EC 2.5.1.7). Catalysed by UDP-N-acetylglucosamine 1-carboxyvinyltransferase: NIES4102_04550.
(6) UDP-N-acetyl-3-(1-carboxyvinyl)-D-glucosamine => UDP-N-acetylmuramate. UDP-N-acetylmuramate + NAD+ <=> UDP-N-acetyl-3-(1-carboxyvinyl)-D-glucosamine + NADH + H+ (R03191, EC 1.3.1.98). Catalysed by UDP-N-acetylmuramate dehydrogenase: NIES4102_22830. Alternatively: UDP-N-acetylmuramate + NADP+ <=> UDP-N-acetyl-3-(1-carboxyvinyl)-D-glucosamine + NADPH + H+ (R03192, EC 1.3.1.98). Catalysed by UDP-N-acetylmuramate dehydrogenase: NIES4102_22830.

Reaction sequence 2
(1) alpha-D-Glucose => alpha-D-Glucose 6-phosphate. ATP + alpha-D-Glucose <=> ADP + alpha-D-Glucose 6-phosphate (R01786, EC 2.7.1.2). Catalysed by glucokinase: NIES4102_23860; glucokinase: NIES4102_03620. Alternatively: Polyphosphate + alpha-D-Glucose <=> Polyphosphate + alpha-D-Glucose 6-phosphate (R02189, EC 2.7.1.63). Catalysed by polyphosphate glucokinase: NIES4102_03550.
(2) alpha-D-Glucose 6-phosphate => D-Glucose 1-phosphate. D-Glucose 1-phosphate <=> alpha-D-Glucose 6-phosphate (R00959, EC 5.4.2.2). Catalysed by phosphoglucomutase: NIES4102_27400.
(3) D-Glucose 1-phosphate => UDP-glucose. UTP + D-Glucose 1-phosphate <=> Diphosphate + UDP-glucose (R00289, EC 2.7.7.9). Catalysed by UTP--glucose-1-phosphate uridylyltransferase: NIES4102_38440; UTP---glucose-1-phosphate uridylyltransferase: NIES4102_28870.

Reaction sequence 3
(1) D-Glucose 1-phosphate => dTDP-glucose. dTTP + D-Glucose 1-phosphate <=> Diphosphate + dTDP-glucose (R02328, EC 2.7.7.24). Catalysed by glucose-1-phosphate thymidylyltransferase: NIES4102_30040.
(2) dTDP-glucose => dTDP-4-oxo-6-deoxy-D-glucose. dTDP-glucose <=> dTDP-4-oxo-6-deoxy-D-glucose + H2O (R06513, EC 4.2.1.46). Catalysed by dTDP-glucose 4,6-dehydratase: rfbB (NIES4102_30030).
(3) dTDP-4-oxo-6-deoxy-D-glucose <=> dTDP-4-dehydro-beta-L-rhamnose (R06514, EC 5.1.3.13). Catalysed by dTDP-4-dehydrorhamnose 3,5-epimerase: rfbC (NIES4102_30060).
(4) dTDP-4-dehydro-beta-L-rhamnose => dTDP-L-rhamnose. dTDP-L-rhamnose + NADP+ <=> dTDP-4-dehydro-beta-L-rhamnose + NADPH + H+ (R02777, EC 1.1.1.133). Catalysed by dTDP-4-dehydrorhamnose reductase: NIES4102_05150, rfbD (NIES4102_30050).

Reaction sequence 4
(1) D-Fructose 6-phosphate <=> D-Mannose 6-phosphate. D-Mannose 6-phosphate <=> D-Fructose 6-phosphate (R00772, EC 5.3.1.8). Catalysed by mannose-6-phosphate isomerase: manA1 (NIES4102_36900), NIES4102_37200.
(2) D-Mannose 6-phosphate <=> D-Mannose 1-phosphate (R01818, EC 5.4.2.8). Catalysed by mannose-1-phosphate guanylyltransferase / phosphomannomutase: NIES4102_19620.
(3) D-Mannose 1-phosphate => GDP-mannose. GTP + D-Mannose 1-phosphate <=> Diphosphate + GDP-mannose (R00885, EC 2.7.7.13). Catalysed by mannose-1-phosphate guanylyltransferase: NIES4102_31200; mannose-1-phosphate guanylyltransferase / phosphomannomutase: NIES4102_19620.

Reaction sequence 5
(1) GDP-mannose => GDP-4-dehydro-6-deoxy-D-mannose. GDP-mannose <=> GDP-4-dehydro-6-deoxy-D-mannose + H2O (R00888, EC 4.2.1.47). Catalysed by GDPmannose 4,6-dehydratase: NIES4102_00420.
(2) GDP-4-dehydro-6-deoxy-D-mannose => GDP-L-fucose. GDP-L-fucose + NADP+ <=> GDP-4-dehydro-6-deoxy-D-mannose + NADPH + H+ (R05692, EC 1.1.1.271). Catalysed by GDP-L-fucose synthase: wcaG_1 (NIES4102_00430).

Reaction sequence 6
(1) UDP-glucose => UDP-glucuronate. UDP-glucose + H2O + 2 NAD+ <=> UDP-glucuronate + 2 NADH + 2 H+ (R00286, EC 1.1.1.22). Catalysed by UDPglucose 6-dehydrogenase: NIES4102_20350.
(2) UDP-glucuronate <=> UDP-D-galacturonate (R01385, EC 5.1.3.6). Catalysed by UDP-glucuronate 4-epimerase: NIES4102_10320.

Further reactions
- D-Glucose 1-phosphate => CDP-glucose. CTP + D-Glucose 1-phosphate <=> Diphosphate + CDP-glucose (R00956, EC 2.7.7.33). Catalysed by glucose-1-phosphate cytidylyltransferase: NIES4102_30610.
- CDP-3,6-dideoxy-D-glucose <=> CDP-3,6-dideoxy-D-mannose (R04266, EC 5.1.3.10). Catalysed by CDP-paratose 2-epimerase: NIES4102_32980, NIES4102_38220.
- 1,6-Anhydro-N-acetyl-beta-muramate => N-Acetylmuramic acid 6-phosphate. ATP + 1,6-Anhydro-N-acetyl-beta-muramate + H2O <=> ADP + N-Acetylmuramic acid 6-phosphate (R12755, EC 2.7.1.170). Catalysed by anhydro-N-acetylmuramic acid kinase: NIES4102_18090.
- UDP-glucuronate => UDP-D-xylose. UDP-glucuronate <=> UDP-D-xylose + CO2 (R01384, EC 4.1.1.35). Catalysed by UDP-glucuronate decarboxylase: NIES4102_20340; UDP-apiose/xylose synthase: NIES4102_17690.
- alpha-D-Galactose => alpha-D-Galactose 1-phosphate. ATP + alpha-D-Galactose <=> ADP + alpha-D-Galactose 1-phosphate (R01092, EC 2.7.1.6). Catalysed by galactokinase: NIES4102_13730.
- UDP-N-acetyl-alpha-D-glucosamine <=> UDP-N-acetyl-D-mannosamine (R00420, EC 5.1.3.14). Catalysed by UDP-N-acetylglucosamine 2-epimerase (non-hydrolysing): NIES4102_22000.
- UDP-glucose <=> UDP-alpha-D-galactose (R00291, EC 5.1.3.2). Catalysed by UDP-glucose 4-epimerase: NIES4102_01730, NIES4102_10580, NIES4102_24870.
- D-Glucose 1-phosphate => ADP-glucose. ATP + D-Glucose 1-phosphate <=> Diphosphate + ADP-glucose (R00948, EC 2.7.7.27). Catalysed by glucose-1-phosphate adenylyltransferase: NIES4102_21410.
- alpha-D-Glucose 6-phosphate <=> D-Fructose 6-phosphate (R13199, EC 5.3.1.9). Catalysed by glucose-6-phosphate isomerase: NIES4102_32670.
- UDP-glucose => UDP-6-sulfoquinovose. UDP-glucose + Sulfite <=> UDP-6-sulfoquinovose + H2O (R05775, EC 3.13.1.1). Catalysed by UDP-sulfoquinovose synthase: wcaG_2 (NIES4102_14300).
- UDP-glucuronate => UDP-apiose. UDP-glucuronate <=> UDP-apiose + CO2 (R01386). Catalysed by UDP-apiose/xylose synthase: NIES4102_17690.
- D-Fructose => D-Fructose 6-phosphate. ATP + D-Fructose <=> ADP + D-Fructose 6-phosphate (R00760, EC 2.7.1.4). Catalysed by fructokinase: NIES4102_34240.

The pathway described above: Biosynthesis of nucleotide sugars - Chondrocystis sp. NIES-4102
KEGG pathway chon01250
Class: Pathway map

Modules complete in this genome
- UDP-Glc biosynthesis, Glc => UDP-Glc (M00549)
- dTDP-L-Rha biosynthesis, Glc-1P => dTDP-L-Rha (M00793)
- UDP-GlcNAc biosynthesis, prokaryotes, Fru-6P => UDP-GlcNAc (M00909)
- UDP-MurNAc biosynthesis, Fru-6P => UDP-MurNAc (M00995)
- GDP-L-Fuc biosynthesis, GDP-Man => GDP-L-Fuc (M01016)
- UDP-GlcA/GalA biosynthesis, UDP-Glc => UDP-GlcA => UDP-GalA (M00999)
- GDP-Man biosynthesis, Fru-6P => GDP-Man (M01000)
